One subsystem of Model Exported from COBRA Toolbox (emilpaulitz/PCM), a genome-scale metabolic model of an organism or community that the file does not name: 3 reactions and 2 genes.

reaction | equation | compartment | EC | gene rule | PMID
ATP:UDP phosphotransferase | Adenosine 5-triphosphate + Uridine diphosphate + 0.00284732 prot_G01229 → Adenosine 5-diphosphate + Uridine triphosphate | chloroplast | 2.7.4.6 | ATAre_2_5G61400 | -
ATP:UMP phosphotransferase (reversible) | Adenosine 5-diphosphate + Uridine diphosphate + 1.17539 prot_Q9LSA9 → Adenosine 5-triphosphate + Uridine 5-phosphate | chloroplast | 2.7.4.14, 2.7.4.22 | At3g18680 | -
ATP:UMP phosphotransferase | Adenosine 5-triphosphate + Uridine 5-phosphate + 1.17539 prot_Q9LSA9 → Adenosine 5-diphosphate + Uridine diphosphate | chloroplast | 2.7.4.14, 2.7.4.22 | At3g18680 | -

Genes: ATAre_2_5G61400, At3g18680

Subsystem: MetaCyc:UTP and CTP de novo biosynthesis